Glycerolipid metabolism - Sinorhizobium sp. RAC02
KEGG pathway six00561
Organism: Sinorhizobium sp. RAC02 (Prokaryotes > Bacteria > Alphaproteobacteria > Sinorhizobium)
Projected from a reference pathway through KEGG orthologs, so not all of it need apply to this organism.
Class: Metabolism > Lipid metabolism

## Reactions
  1-Acyl-sn-glycerol 3-phosphate => Phosphatidate. Phosphatidate + CoA <=> 1-Acyl-sn-glycerol 3-phosphate + Acyl-CoA (R02241, EC 2.3.1.51). Catalysed by 1-acyl-sn-glycerol-3-phosphate acyltransferase: BSY16_3503.
  Glycerol => sn-Glycerol 3-phosphate. ATP + Glycerol <=> ADP + sn-Glycerol 3-phosphate (R00847, EC 2.7.1.30). Catalysed by glycerol kinase: BSY16_4790, glpK (BSY16_255), BSY16_4810.
  Acyl phosphate + sn-Glycerol 3-phosphate => 1-Acyl-sn-glycerol 3-phosphate. Acyl phosphate + sn-Glycerol 3-phosphate <=> 1-Acyl-sn-glycerol 3-phosphate + Orthophosphate (R12241, EC 2.3.1.275). Catalysed by acyl phosphate:glycerol-3-phosphate acyltransferase: plsY (BSY16_1512).
  1,2-Diacyl-sn-glycerol => Phosphatidate. ATP + 1,2-Diacyl-sn-glycerol <=> ADP + Phosphatidate (R02240, EC 2.7.1.107). Catalysed by diacylglycerol kinase (ATP): BSY16_842.
  1,2-Diacyl-sn-glycerol => 1,2-Diacyl-3-alpha-D-glucosyl-sn-glycerol. UDP-glucose + 1,2-Diacyl-sn-glycerol <=> UDP + 1,2-Diacyl-3-alpha-D-glucosyl-sn-glycerol (R10850, EC 2.4.1.337). Catalysed by 1,2-diacylglycerol 3-alpha-glucosyltransferase/glucuronosyltransferase: BSY16_2721.
  Glycerone => Glycerone phosphate. Phosphoenolpyruvate + Glycerone <=> Pyruvate + Glycerone phosphate (R01012, EC 2.7.1.121). Catalysed by phosphoenolpyruvate---glycerone phosphotransferase subunit DhaK: BSY16_5148, BSY16_5150, BSY16_5496; phosphoenolpyruvate---glycerone phosphotransferase subunit DhaL: dhaL (BSY16_5147), dhaL (BSY16_5149), BSY16_5495.
  D-Glyceraldehyde <=> D-Glycerate. D-Glyceraldehyde + NAD+ + H2O <=> D-Glycerate + NADH + H+ (R01752, EC 1.2.1.3). Catalysed by aldehyde dehydrogenase (NAD+): BSY16_6181, BSY16_3599, BSY16_73, BSY16_5433.
  D-Glycerate => 2-Phospho-D-glycerate. D-Glycerate + ATP <=> 2-Phospho-D-glycerate + ADP (R08572, EC 2.7.1.165). Catalysed by glycerate 2-kinase: BSY16_4836; glycerate 2-kinase: BSY16_3739, BSY16_3074.
  Acyl-[acyl-carrier protein] => Acyl phosphate. Acyl-[acyl-carrier protein] + Orthophosphate <=> Acyl phosphate + Acyl-carrier protein (R12240, EC 2.3.1.274). Catalysed by phosphate acyltransferase: plsX (BSY16_1617).
